One subsystem of smallmodel (opencobra/cobratoolbox), a genome-scale metabolic model of an organism or community that the file does not name: 5 reactions.
The model file names no subsystems; reactions are grouped by the subsystem or pathway that their identifiers have in BiGG, VMH, KEGG or MetaCyc, so a group may be only a fragment of its pathway.

reaction | equation | compartment | EC | gene rule | PMID
Glutathione Peroxidase | 2 Reduced glutathione + 5HPET -> H2O + Oxidized glutathione + 5(S)-HETE | mitochondrion | - | - | -
Carbonyl Reductase (NADPH) | NADP+ + 5(S)-HETE <-> NADPH + 5-oxo-(6E,8Z,11Z,14Z)-eicosatetraenoic acid | mitochondrion | - | - | -
Arachidonate 12-Lipoxygenase | O2 + 2 5-oxo-(6E,8Z,11Z,14Z)-eicosatetraenoic acid -> 2 5-oxo-12(S)-hydroxy-eicosa-6E,8Z,10E,14Z-tetraenoate | mitochondrion | - | - | -
Carbonyl Reductase (NADPH) | NADP+ + Leukotriene B4(1-) <-> NADPH + 5-oxo-12(S)-hydroxy-eicosa-6E,8Z,10E,14Z-tetraenoate | mitochondrion | - | - | -
Arachidonate 12-Lipoxygenase | O2 + 2 5(S)-HETE -> 2 Leukotriene B4(1-) | mitochondrion | - | - | -

Subsystem: Arachidonic acid metabolism